Cardiolipin Biosynthesis CL(i-12:0/17:0/19:0/24:0) (SMP0665187)

Organism: Rattus norvegicus
Category: Metabolite Pathway / Metabolic
Propagated by homology from SMP0224678

Description
Cardiolipin (CL) is an important component of the inner mitochondrial membrane where it constitutes about 20% of the total lipid composition. It is essential for the optimal function of numerous enzymes that are involved in mitochondrial energy metabolism (Wikipedia). Cardiolipin biosynthesis occurs mainly in the mitochondria, but there also exists an alternative synthesis route for CDP-diacylglycerol that takes place in the endoplasmic reticulum. This second route may supplement this pathway. All membrane-localized enzymes are coloured dark green in the image. First, dihydroxyacetone phosphate (or glycerone phosphate) from glycolysis is used by the cytosolic enzyme glycerol-3-phosphate dehydrogenase [NAD(+)] to synthesize sn-glycerol 3-phosphate. Second, the mitochondrial outer membrane enzyme glycerol-3-phosphate acyltransferase esterifies an acyl-group to the sn-1 position of sn-glycerol 3-phosphate to form 1-acyl-sn-glycerol 3-phosphate (lysophosphatidic acid or LPA). Third, the enzyme 1-acyl-sn-glycerol-3-phosphate acyltransferase converts LPA into phosphatidic acid (PA or 1,2-diacyl-sn-glycerol 3-phosphate) by esterifying an acyl-group to the sn-2 position of the glycerol backbone. PA is then transferred to the inner mitochondrial membrane to continue cardiolipin synthesis. Fourth, magnesium-dependent phosphatidate cytidylyltransferase catalyzes the conversion of PA into CDP-diacylglycerol. Fifth, CDP-diacylglycerol--glycerol-3-phosphate 3-phosphatidyltransferase synthesizes phosphatidylglycerophosphate (PGP). Sixth, phosphatidylglycerophosphatase and protein-tyrosine phosphatase dephosphorylates PGP to form phosphatidylglycerol (PG). Last, cardiolipin synthase catalyzes the synthesis of cardiolipin by transferring a phosphatidyl group from a second CDP-diacylglycerol to PG. It requires a divalent metal cation cofactor.

References
PMID 15057822, PMID 22673903, PMID 15489334, PMID 15632090